One subsystem of I48 (AGStecher/OMM12-Resource), a genome-scale metabolic model of Bacteroides caecimuris: 26 reactions and 1 gene.

reaction | equation | compartment | EC | gene rule | PMID
Glycerol:NAD+ oxidoreductase | NAD + Glycerol <=> H+ + NADH + D-Glyceraldehyde | cytosol | 1.1.1.21, 1.1.1.139 | QQR16209_1 | -
Glycerol:NADP+ oxidoreductase | NADP + Glycerol <=> H+ + NADPH + D-Glyceraldehyde | cytosol | 1.1.1.21, 1.1.1.139 | QQR16209_1 | -
Xylitol:NADP+ oxidoreductase | NADP + Xylitol <=> H+ + NADPH + Xylose | cytosol | 1.1.1.21, 1.1.1.139 | QQR16209_1 | -
L-Arabitol:NAD+ 1-oxidoreductase | NAD + L-Lyxitol <=> H+ + NADH + L-Arabinose | cytosol | 1.1.1.21, 1.1.1.139 | QQR16209_1 | -
L-Arabitol:NADP+ 1-oxidoreductase | NADP + L-Lyxitol <=> H+ + NADPH + L-Arabinose | cytosol | 1.1.1.21, 1.1.1.139 | QQR16209_1 | -
D-Glucitol:NADP+ 1-oxidoreductase | NADP + Sorbitol <=> H+ + D-Glucose + NADPH | cytosol | 1.1.1.21, 1.1.1.139 | QQR16209_1 | -
Propane-1,2-diol:NAD+ 1-oxidoreductase | NADP + 1,2-Propanediol <=> H+ + NADPH + Lactaldehyde | cytosol | 1.1.1.21, 1.1.1.139 | QQR16209_1 | -
Lactaldehyde:NAD+ 1-oxidoreductase | NAD + Lactaldehyde <=> H+ + NADH + 2-Oxopropanal | cytosol | 1.1.1.21, 1.1.1.139 | QQR16209_1 | -
(R)-Lactaldehyde:NAD+ oxidoreductase | NAD + D-Lactaldehyde <=> H+ + NADH + 2-Oxopropanal | cytosol | 1.1.1.21, 1.1.1.139 | - | -
Lactaldehyde:NAD+ 1-oxidoreductase | NAD + L-Lactaldehyde <=> H+ + NADH + 2-Oxopropanal | cytosol | 1.1.1.21, 1.1.1.139 | QQR16209_1 | -
Alditol:NAD+ 1-oxidoreductase | NAD + Alditol <=> H+ + NADH + Aldose | cytosol | 1.1.1.21, 1.1.1.139 | QQR16209_1 | -
Alditol:NADP+ 1-oxidoreductase | NADP + Alditol <=> H+ + NADPH + Aldose | cytosol | 1.1.1.21, 1.1.1.139 | QQR16209_1 | -
galactitol:NAD+ 1-oxidoreductase | H+ + NADH + Galactose <=> NAD + Dulcose | cytosol | 1.1.1.21, 1.1.1.139 | QQR16209_1 | -
galactitol:NADP+ 1-oxidoreductase | H+ + NADPH + Galactose <=> NADP + Dulcose | cytosol | 1.1.1.21, 1.1.1.139 | QQR16209_1 | -
galactitol:NAD+ 1-oxidoreductase | H+ + NADH + beta D-Galactose <=> NAD + Dulcose | cytosol | 1.1.1.21, 1.1.1.139 | QQR16209_1 | -
galactitol:NAD+ 1-oxidoreductase | H+ + NADH + alpha-D-Galactose <=> NAD + Dulcose | cytosol | 1.1.1.21, 1.1.1.139 | QQR16209_1 | -
galactitol:NADP+ 1-oxidoreductase | H+ + NADPH + beta D-Galactose <=> NADP + Dulcose | cytosol | 1.1.1.21, 1.1.1.139 | QQR16209_1 | -
galactitol:NADP+ 1-oxidoreductase | H+ + NADPH + alpha-D-Galactose <=> NADP + Dulcose | cytosol | 1.1.1.21, 1.1.1.139 | QQR16209_1 | -
xylitol:NADP+ oxidoreductase | NADP + Xylitol <=> H+ + NADPH + alpha-D-Xylose | cytosol | 1.1.1.21, 1.1.1.139 | QQR16209_1 | -
xylitol:NADP+ oxidoreductase | NADP + Xylitol <=> H+ + NADPH + beta-D-Xylose | cytosol | 1.1.1.21, 1.1.1.139 | QQR16209_1 | -
L-Arabitol:NAD+ 1-oxidoreductase | NAD + L-Lyxitol <=> H+ + NADH + beta-L-Arabinose | cytosol | 1.1.1.21, 1.1.1.139 | QQR16209_1 | -
L-Arabitol:NADP+ 1-oxidoreductase | NADP + L-Lyxitol <=> H+ + NADPH + beta-L-Arabinose | cytosol | 1.1.1.21, 1.1.1.139 | QQR16209_1 | -
L-Arabitol:NAD+ 1-oxidoreductase | NAD + L-Lyxitol <=> H+ + NADH + alpha-L-Arabinose | cytosol | 1.1.1.21, 1.1.1.139 | QQR16209_1 | -
L-Arabitol:NADP+ 1-oxidoreductase | NADP + L-Lyxitol <=> H+ + NADPH + alpha-L-Arabinose | cytosol | 1.1.1.21, 1.1.1.139 | QQR16209_1 | -
Propane-1,2-diol:NAD+ 1-oxidoreductase | NADP + (2S)-propane-1,2-diol <=> H+ + NADPH + L-Lactaldehyde | cytosol | 1.1.1.21, 1.1.1.139 | QQR16209_1 | -
Propane-1,2-diol:NAD+ 1-oxidoreductase | NADP + (R)-1,2-Propanediol <=> H+ + NADPH + D-Lactaldehyde | cytosol | 1.1.1.21, 1.1.1.139 | QQR16209_1 | -

Subsystem: detoxification of reactive carbonyls in chloroplasts